A KEGG organism pathway
Organism: Bifidobacterium animalis subsp. lactis V9 (Prokaryotes > Bacteria > Actinomycetota > Bifidobacterium)
Genes are placed on KEGG's reference pathway by orthology. The organism may not use every step.

Reaction sequence 1 (genes listed for only part of it):
1) IMP => Xanthosine 5'-phosphate. IMP + NAD+ + H2O <=> Xanthosine 5'-phosphate + NADH + H+ (R01130, EC 1.1.1.205). Catalysed by IMP dehydrogenase: BalV_0505, BalV_0741.
2) Xanthosine 5'-phosphate => GMP. ATP + Xanthosine 5'-phosphate + Ammonia <=> AMP + Diphosphate + GMP (R01230, EC 6.3.5.2). Catalysed by GMP synthase (glutamine-hydrolysing): guaA (BalV_0935). Alternatively: ATP + Xanthosine 5'-phosphate + L-Glutamine + H2O <=> AMP + Diphosphate + GMP + L-Glutamate (R01231, EC 6.3.5.2). Catalysed by GMP synthase (glutamine-hydrolysing): guaA.
3) GMP <=> GDP. ATP + GMP <=> ADP + GDP (R00332, EC 2.7.4.8). Catalysed by guanylate kinase: BalV_0605.
4) GDP <=> GTP. Reaction R00330. No gene is listed for this step.

Reaction sequence 2 (genes listed for only part of it):
1) ADP => dADP. dADP + Thioredoxin disulfide + H2O <=> Thioredoxin + ADP (R02017, EC 1.17.4.1). Catalysed by ribonucleoside-diphosphate reductase alpha chain: BalV_0316; ribonucleoside-diphosphate reductase beta chain: nrdF (BalV_0315).
2) dADP <=> dATP. Reaction R01137. No gene is listed for this step.
3) New starting compound: GDP => dGDP. dGDP + Thioredoxin disulfide + H2O <=> GDP + Thioredoxin (R02019, EC 1.17.4.1). Catalysed by ribonucleoside-diphosphate reductase alpha chain: BalV_0316; ribonucleoside-diphosphate reductase beta chain: nrdF.
4) dGDP <=> dGTP. Reaction R01857. No gene is listed for this step.
5) New starting compound: CDP => dCDP. dCDP + Thioredoxin disulfide + H2O <=> Thioredoxin + CDP (R02024, EC 1.17.4.1). Catalysed by ribonucleoside-diphosphate reductase alpha chain: BalV_0316; ribonucleoside-diphosphate reductase beta chain: nrdF.
6) dCDP <=> dCTP. Reaction R02326. No gene is listed for this step.
7) New starting compound: UDP <=> dUDP. dUDP + Thioredoxin disulfide + H2O <=> Thioredoxin + UDP (R02018, EC 1.17.4.1). Catalysed by ribonucleoside-diphosphate reductase alpha chain: BalV_0316; ribonucleoside-diphosphate reductase beta chain: nrdF.
8) dUDP <=> dUTP. Reaction R02331. No gene is listed for this step.

Reaction sequence 3 (genes listed for only part of it):
1) UDP <=> dUDP. Reaction R02018 (BalV_0316, nrdF), as in step 7 of reaction sequence 2.
2) dUDP <=> dUTP. Reaction R02331. No gene is listed for this step.
3) dUTP => dUMP. dUTP + H2O <=> dUMP + Diphosphate (R02100, EC 3.6.1.23). Catalysed by dUTP diphosphatase: BalV_1052.
4) dUMP => dTMP. dUMP + 5,10-Methylenetetrahydrofolate <=> Dihydrofolate + dTMP (R02101, EC 2.1.1.45). Catalysed by thymidylate synthase: thyA (BalV_0439).
5) dTMP => dTDP. ATP + dTMP <=> ADP + dTDP (R02094, EC 2.7.4.9). Catalysed by dTMP kinase: BalV_0217.
6) dTDP <=> dTTP. Reaction R02093. No gene is listed for this step.

Reaction sequence 4 (genes listed for only part of it):
1) AMP => IMP. Reaction R00181. No gene is listed for this step.
2) IMP => Inosine. IMP + H2O <=> Inosine + Orthophosphate (R01126, EC 3.1.3.5). Catalysed by 5'-nucleotidase: BalV_0445.
3) From the substrate of step 1: AMP => Adenosine. AMP + H2O <=> Adenosine + Orthophosphate (R00183, EC 3.1.3.5). Catalysed by 5'-nucleotidase: BalV_0445.
4) Adenosine => Inosine. Adenosine + H2O <=> Inosine + Ammonia (R01560, EC 3.5.4.4). Catalysed by purine-nucleoside/S-methyl-5'-thioadenosine phosphorylase / adenosine deaminase: BalV_0321.
5) Inosine <=> Hypoxanthine. Inosine + Orthophosphate <=> Hypoxanthine + alpha-D-Ribose 1-phosphate (R01863, EC 2.4.2.1). Catalysed by purine-nucleoside/S-methyl-5'-thioadenosine phosphorylase / adenosine deaminase: BalV_0321.
6) Hypoxanthine => Xanthine. Reaction R01768 or R01769. No gene is listed for this step.
7) Xanthine => Urate. Reaction R02103 or R02107. No gene is listed for this step.

Reaction sequence 5 (genes listed for only part of it):
1) IMP => N6-(1,2-Dicarboxyethyl)-AMP. GTP + IMP + L-Aspartate <=> GDP + Orthophosphate + N6-(1,2-Dicarboxyethyl)-AMP (R01135, EC 6.3.4.4). Catalysed by adenylosuccinate synthase: BalV_0125.
2) N6-(1,2-Dicarboxyethyl)-AMP => AMP. N6-(1,2-Dicarboxyethyl)-AMP <=> Fumarate + AMP (R01083, EC 4.3.2.2). Catalysed by adenylosuccinate lyase: BalV_0621.
3) AMP <=> ADP. ATP + AMP <=> 2 ADP (R00127, EC 2.7.4.3). Catalysed by adenylate kinase: adk (BalV_0388).
4) ADP <=> ATP. Reaction R00331. No gene is listed for this step.

Reaction sequence 6 (genes listed for only part of it):
1) UMP <=> UDP. ATP + UMP <=> ADP + UDP (R00158, EC 2.7.4.22). Catalysed by uridylate kinase: BalV_0747.
2) UDP <=> UTP. Reaction R00156. No gene is listed for this step.
3) UTP => CTP. ATP + UTP + Ammonia <=> ADP + Orthophosphate + CTP (R00571, EC 6.3.4.2). Catalysed by CTP synthase: BalV_0887. Alternatively: ATP + UTP + L-Glutamine + H2O <=> ADP + Orthophosphate + CTP + L-Glutamate (R00573, EC 6.3.4.2). Catalysed by CTP synthase: BalV_0887.
4) CTP <=> CDP. Reaction R00570. No gene is listed for this step.

Reaction sequence 7 (genes listed for only part of it):
1) GMP => Guanosine. GMP + H2O <=> Guanosine + Orthophosphate (R01227, EC 3.1.3.5). Catalysed by 5'-nucleotidase: BalV_0445.
2) Guanosine <=> Guanine. Guanosine + Orthophosphate <=> Guanine + alpha-D-Ribose 1-phosphate (R02147, EC 2.4.2.1). Catalysed by purine-nucleoside/S-methyl-5'-thioadenosine phosphorylase / adenosine deaminase: BalV_0321.
3) Guanine => Xanthine. Reaction R01676. No gene is listed for this step.
4) Xanthine => Urate. Reaction R02103 or R02107. No gene is listed for this step.

Further reactions:
* Adenine <=> AMP. AMP + Diphosphate <=> Adenine + 5-Phospho-alpha-D-ribose 1-diphosphate (R00190, EC 2.4.2.7). Catalysed by adenine phosphoribosyltransferase: BalV_0789.
* Adenine => Hypoxanthine. Adenine + H2O <=> Hypoxanthine + Ammonia (R01244, EC 3.5.4.2). Catalysed by adenine deaminase: BalV_0924.
* Hypoxanthine => IMP. IMP + Diphosphate <=> Hypoxanthine + 5-Phospho-alpha-D-ribose 1-diphosphate (R01132, EC 2.4.2.8). Catalysed by hypoxanthine phosphoribosyltransferase: BalV_0476.
* dGMP => Deoxyguanosine. dGMP + H2O <=> Deoxyguanosine + Orthophosphate (R01968, EC 3.1.3.5). Catalysed by 5'-nucleotidase: BalV_0445.
* Guanine => GMP. GMP + Diphosphate <=> Guanine + 5-Phospho-alpha-D-ribose 1-diphosphate (R01229, EC 2.4.2.22, 2.4.2.8). Catalysed by hypoxanthine phosphoribosyltransferase: BalV_0476; xanthine phosphoribosyltransferase: BalV_0911.
* dGMP <=> dGDP. ATP + dGMP <=> ADP + dGDP (R02090, EC 2.7.4.8). Catalysed by guanylate kinase: BalV_0605.
* Uracil => UMP. UMP + Diphosphate <=> Uracil + 5-Phospho-alpha-D-ribose 1-diphosphate (R00966, EC 2.4.2.9). Catalysed by uracil phosphoribosyltransferase: upp (BalV_0195).
* UMP => Uridine. UMP + H2O <=> Uridine + Orthophosphate (R00963, EC 3.1.3.5). Catalysed by 5'-nucleotidase: BalV_0445.
* Uridine => Uracil. Uridine + H2O <=> Uracil + D-Ribose (R01080, EC 3.2.2.3). Catalysed by inosine/uridine nucleosidase: BalV_1394.
* CMP => Cytidine. CMP + H2O <=> Cytidine + Orthophosphate (R00511, EC 3.1.3.5). Catalysed by 5'-nucleotidase: BalV_0445.
* dUMP => dUDP. ATP + dUMP <=> ADP + dUDP (R02098, EC 2.7.4.9). Catalysed by dTMP kinase: BalV_0217.
* dUMP => Deoxyuridine. dUMP + H2O <=> Deoxyuridine + Orthophosphate (R02102, EC 3.1.3.5). Catalysed by 5'-nucleotidase: BalV_0445.
* dCMP => Deoxycytidine. dCMP + H2O <=> Deoxycytidine + Orthophosphate (R01664, EC 3.1.3.5). Catalysed by 5'-nucleotidase: BalV_0445.
* dCTP => dUTP. dCTP + H2O <=> dUTP + Ammonia (R02325, EC 3.5.4.13). Catalysed by dCTP deaminase: dcd (BalV_1548).
* dTMP => Thymidine. dTMP + H2O <=> Thymidine + Orthophosphate (R01569, EC 3.1.3.5). Catalysed by 5'-nucleotidase: BalV_0445.
* dTTP => dTMP. dTTP + H2O <=> dTMP + Diphosphate (R11323, EC 3.6.1.-). Catalysed by nucleoside triphosphate pyrophosphatase: BalV_1364.
* Inosine => Hypoxanthine. Inosine + H2O <=> Hypoxanthine + D-Ribose (R01770, EC 3.2.2.2). Catalysed by inosine/uridine nucleosidase: BalV_1394.
* Adenosine <=> Adenine. Adenosine + Orthophosphate <=> Adenine + alpha-D-Ribose 1-phosphate (R01561, EC 2.4.2.1). Catalysed by purine-nucleoside/S-methyl-5'-thioadenosine phosphorylase / adenosine deaminase: BalV_0321.
* Xanthine => Xanthosine 5'-phosphate. Xanthosine 5'-phosphate + Diphosphate <=> Xanthine + 5-Phospho-alpha-D-ribose 1-diphosphate (R02142, EC 2.4.2.22, 2.4.2.8). Catalysed by hypoxanthine phosphoribosyltransferase: BalV_0476; xanthine phosphoribosyltransferase: BalV_0911.
* Xanthosine 5'-phosphate => Xanthosine. Xanthosine 5'-phosphate + H2O <=> Xanthosine + Orthophosphate (R02719, EC 3.1.3.5). Catalysed by 5'-nucleotidase: BalV_0445.
* ATP => dATP. ATP + Formate <=> dATP + CO2 + H2O (R11634, EC 1.1.98.6). Catalysed by ribonucleoside-triphosphate reductase (formate): BalV_1273.
* GTP => dGTP. GTP + Formate <=> dGTP + CO2 + H2O (R11633, EC 1.1.98.6). Catalysed by ribonucleoside-triphosphate reductase (formate): BalV_1273.
* UTP => UMP. UTP + H2O <=> UMP + Diphosphate (R00662, EC 3.6.1.-). Catalysed by nucleoside triphosphate pyrophosphatase: BalV_1364.
* UTP => dUTP. UTP + Formate <=> dUTP + CO2 + H2O (R11635, EC 1.1.98.6). Catalysed by ribonucleoside-triphosphate reductase (formate): BalV_1273.
* CTP => CMP. CTP + H2O <=> CMP + Diphosphate (R00515, EC 3.6.1.-). Catalysed by nucleoside triphosphate pyrophosphatase: BalV_1364.
* CTP => dCTP. CTP + Formate <=> dCTP + CO2 + H2O (R11636, EC 1.1.98.6). Catalysed by ribonucleoside-triphosphate reductase (formate): BalV_1273.
* XTP => Xanthosine 5'-phosphate. XTP + H2O <=> Xanthosine 5'-phosphate + Diphosphate (R02720, EC 3.6.1.66). Catalysed by XTP/dITP diphosphohydrolase: BalV_0280.
* dITP => 2'-Deoxyinosine 5'-phosphate. dITP + H2O <=> 2'-Deoxyinosine 5'-phosphate + Diphosphate (R03531, EC 3.6.1.66). Catalysed by XTP/dITP diphosphohydrolase: BalV_0280.
* 2'-Deoxyinosine 5'-phosphate => Deoxyinosine. 2'-Deoxyinosine 5'-phosphate + H2O <=> Deoxyinosine + Orthophosphate (R12958, EC 3.1.3.5). Catalysed by 5'-nucleotidase: BalV_0445.
* dAMP <=> dADP. ATP + dAMP <=> ADP + dADP (R01547, EC 2.7.4.3). Catalysed by adenylate kinase: adk.
* dAMP => Deoxyadenosine. dAMP + H2O <=> Deoxyadenosine + Orthophosphate (R02088, EC 3.1.3.5). Catalysed by 5'-nucleotidase: BalV_0445.

This pathway is Nucleotide metabolism - Bifidobacterium animalis subsp. lactis V9.
KEGG pathway blv01232
Class: Pathway map
